1323.0 (lanl/friendlyNets): genome-scale metabolic model of Faecalicoccus pleomorphus
File 1323.0.xml in the GitHub repository lanl/friendlyNets.

The model has 893 reactions, 887 metabolites and 643 genes. Metabolites by compartment: cytosol 807, extracellular space 80.
The model file names no subsystems; reactions are grouped by the subsystem or pathway that their identifiers have in BiGG, VMH, KEGG or MetaCyc, so a group may be only a fragment of its pathway.

Subsystems (reactions, genes):
- Reactions with no subsystem: 213, 193
- Transport: 86, 115
- Exchange and demand reactions: 83, 0
- Purine metabolism: 55, 39
- Pyrimidine metabolism: 49, 30
- Fatty acid biosynthesis: 24, 9
- Cysteine and methionine metabolism: 17, 18
- Glycine, serine and threonine metabolism: 17, 26
- Arginine and proline metabolism: 16, 13
- Nicotinate and nicotinamide metabolism: 15, 13
- Pentose phosphate pathway: 15, 26
- Glycolysis / Gluconeogenesis: 14, 28
- Porphyrin and chlorophyll metabolism: 14, 2
- Lysine biosynthesis: 13, 10
- Alanine, aspartate and glutamate metabolism: 12, 22
- Pantothenate and CoA biosynthesis: 11, 8
- Histidine metabolism: 11, 13
- Terpenoid backbone biosynthesis: 11, 7
- Amino sugar and nucleotide sugar metabolism: 11, 11
- Ubiquinone and other terpenoid-quinone biosynthesis: 11, 7
- Valine, leucine and isoleucine biosynthesis: 10, 8
- Phenylalanine, tyrosine and tryptophan biosynthesis: 10, 10
- One carbon pool by folate: 9, 7
- Peptidoglycan biosynthesis: 7, 5
- Pentose and glucuronate interconversions: 7, 8
- Fructose and mannose metabolism: 6, 14
- Streptomycin biosynthesis: 6, 7
- Fatty acid elongation: 6, 2
- Starch and sucrose metabolism: 6, 8
- Galactose metabolism: 6, 21
- Glyoxylate and dicarboxylate metabolism: 5, 7
- Glycerophospholipid metabolism: 5, 3
- Propanoate metabolism: 5, 10
- Citrate cycle (TCA cycle): 5, 3
- biotin biosynthesis I: 5, 3
- Methane metabolism: 4, 4
- Glycerolipid metabolism: 4, 5
- Valine, leucine and isoleucine degradation: 4, 3
- Pyruvate metabolism: 4, 7
- Inositol phosphate metabolism: 3, 2
- Folate biosynthesis: 3, 3
- Biotin metabolism: 3, 1
- Vitamin B6 metabolism: 3, 3
- D-Glutamine and D-glutamate metabolism: 3, 3
- Sulfur metabolism: 3, 1
- ubiquinol-8 biosynthesis (eukaryotic): 3, 0
- Benzoate degradation: 2, 2
- Taurine and hypotaurine metabolism: 2, 2
- Phenylalanine metabolism: 2, 7
- Riboflavin metabolism: 2, 1
- Carbon fixation in photosynthetic organisms: 2, 4
- Nitrogen metabolism: 2, 1
- Butanoate metabolism: 2, 5
- Glutathione metabolism: 2, 4
- ATP biosynthesis: 2, 7
- adenosylcobalamin biosynthesis II (aerobic): 2, 1
- Thiamine metabolism: 2, 2
- superpathway of chorismate metabolism: 2, 1
- long-chain fatty acid activation: 2, 1
- dissimilatory sulfate reduction II (to thiosulfate): 2, 0
- L-methionine biosynthesis I: 2, 0
- S-adenosyl-L-methionine cycle I: 1, 1
- (aminomethyl)phosphonate degradation: 1, 2
- 2-deoxy-D-glucose 6-phosphate degradation: 1, 1
- Fatty Acid Degradation: 1, 2
- Steroid hormone biosynthesis: 1, 1
- L-lysine biosynthesis I: 1, 1
- Ascorbate and aldarate metabolism: 1, 1
- Aminoacyl-tRNA biosynthesis: 1, 1
- rubber biosynthesis: 1, 1
- glycerol degradation V: 1, 1
- heterolactic fermentation: 1, 3
- D-Alanine metabolism: 1, 1
- ophiobolin F biosynthesis: 1, 1
- enterobacterial common antigen biosynthesis: 1, 1
- L-ascorbate degradation I (bacterial, anaerobic): 1, 4
- beta-Alanine metabolism: 1, 1
- Lipopolysaccharide biosynthesis: 1, 1
- 9-decynoate biosynthesis: 1, 1
- sedoheptulose bisphosphate bypass: 1, 1
- pentose phosphate pathway (oxidative branch) I: 1, 1
- methylerythritol phosphate pathway I: 1, 1
- glycogen degradation I: 1, 1
- Lysine degradation: 1, 0
- Tryptophan metabolism: 1, 0
- L-lysine degradation VII: 1, 0
- poly(ribitol phosphate) wall teichoic acid biosynthesis I (B. subtilis): 1, 0
- trehalose biosynthesis I: 1, 0
- pyridoxal 5'-phosphate biosynthesis II: 1, 0
- Tyrosine metabolism: 1, 0
- L-cysteine degradation II: 1, 0

Biomass reaction biomass: 0.00719528 Siroheme + 0.00719528 Calomide + 0.00719528 Mn2+ + 0.0544956 L-Tryptophan + 0.0251172 Phosphatidylglycerol dioctadecanoyl + 0.00309563 Stearoyllipoteichoic acid (n=24), linked, glucose substituted + 0.0251172 phosphatidylethanolamine dioctadecanoyl + 0.00719528 Heme + 0.0251172 Stearoylcardiolipin (B. subtilis) + 0.00309563 tcam + 0.00719528 Zn2+ + 0.00309563 Stearoyllipoteichoic acid (n=24), linked, D-alanine substituted + 0.00719528 Co2+ + 0.00719528 2-Demethylmenaquinone 8 + 0.0116907 dGTP + 0.00719528 S-Adenosyl-L-methionine + 0.409331 Glycine + 0.176189 L-Phenylalanine + RNA transcription + Protein biosynthesis + 0.161028 L-Proline + 0.00719528 Tetrahydrofolate + 0.00719528 FAD + 0.0151845 TTP + 0.0424026 GTP + 0.00309563 glycerol teichoic acid (n=45), linked, unsubstituted + 0.11104 L-Tyrosine + 0.186842 L-Threonine + 0.00309563 Stearoyllipoteichoic acid (n=24), linked, unsubstituted + 0.267561 L-Alanine + 0.00719528 Sulfate + 0.0261242 CTP + 0.261005 L-Glutamine + 41.2914 ATP + 0.00719528 NADP + 0.056954 L-Cysteine + 0.00719528 Fe2+ + 0.00719528 BIOT + 0.193398 L-Arginine + 0.00719528 Putrescine + 0.34746 L-Leucine + 0.00719528 UDP-N-acetylglucosamine + 0.00719528 CoA + 0.00719528 ACP + 0.00719528 Spermidine + 0.00309563 Stearoyllipoteichoic acid (n=24), linked, N-acetyl-D-glucosamine + 0.148326 L-Aspartate + 0.00719528 TPP + 0.00309563 glycerol teichoic acid (n=45), linked, D-ala substituted + 0.00719528 Mg + 0.00309563 Bactoprenyl diphosphate + 0.00719528 NAD + DNA replication + 0.261005 L-Glutamate + 0.00309563 Peptidoglycan polymer (n subunits) + 0.0151845 dATP + 0.00719528 FMN + 0.00719528 Ca2+ + 0.00719528 K+ + 0.216753 L-Serine + 0.00719528 GSH + 0.00719528 Menaquinone 8 + 0.307716 L-Valine + 0.148326 L-Asparagine + 41.257 H+ + 0.0819482 L-Histidine + 0.113498 L-Methionine + 0.00719528 Cl- + 0.0116907 dCTP + 0.00719528 Riboflavin + 0.270429 L-Isoleucine + 0.0282247 UTP + 0.00719528 5-Methyltetrahydrofolate + 0.00719528 fe3 + 0.323695 L-Lysine + 0.00719528 10-Formyltetrahydrofolate + 0.00309563 glycerol teichoic acid (n=45), linked, glucose substituted + 0.00719528 Ubiquinone-8 + 0.00719528 Cu2+ + 0.00719528 Pyridoxal phosphate => 0.00719528 Cobinamide + 0.00719528 Dimethylbenzimidazole + Biomass + 41.2498 Phosphate + 0.00719528 apo-ACP + 41.257 ADP + 0.0123825 Peptidoglycan polymer (n-1 subunits) + 45.354 H2O + 0.184897 PPi